One subsystem of AGORA 1.03 Campylobacter hyointestinalis subsp. hyointestinalis LMG 9260, a genome-scale metabolic model of Campylobacter hyointestinalis subsp. hyointestinalis LMG 9260: 101 reactions and 78 genes.

reaction | equation | compartment | EC | gene rule | PMID
meso-2,6-Diaminoheptanedioate transport via proton symport, reversible | meso-2,6-Diaminoheptanedioate [extracellular space] + H+ [extracellular space] ⇌ meso-2,6-Diaminoheptanedioate [cytosol] + H+ [cytosol] | several | - | - | -
acetate transporter | acetate [extracellular space] ⇌ acetate [cytosol] | several | - | - | -
2-oxoglutarate reversible transport via symport | 2-Oxoglutarate [extracellular space] + H+ [extracellular space] ⇌ 2-Oxoglutarate [cytosol] + H+ [cytosol] | several | - | g.240203.CDS.1659 or g.240203.CDS.1732 or g.240203.CDS.1363 | -
L-Alanine Reversible Transport via Proton Symport | L-alanine [extracellular space] + H+ [extracellular space] ⇌ L-alanine [cytosol] + H+ [cytosol] | several | - | - | -
L arginine transport in via proton symport | L-argininium(1+) [extracellular space] + H+ [extracellular space] → L-argininium(1+) [cytosol] + H+ [cytosol] | several | - | - | -
Y+Lat2 Utilized Transport | L-argininium(1+) [extracellular space] + Ornithine [cytosol] ⇌ L-argininium(1+) [cytosol] + Ornithine [extracellular space] | several | - | g.240203.CDS.363 or g.240203.CDS.297 or g.240203.CDS.4 or g.240203.CDS.734 or g.240203.CDS.1416 or g.240203.CDS.1362 or g.240203.CDS.144 or g.240203.CDS.1243 or g.240203.CDS.905 or g.240203.CDS.1490 or g.240203.CDS.778 or g.240203.CDS.634 or g.240203.CDS.1274 or g.240203.CDS.1547 or g.240203.CDS.1024 or g.240203.CDS.1374 or g.240203.CDS.904 or g.240203.CDS.1282 or g.240203.CDS.196 or g.240203.CDS.1174 | -
ornithine transport via ABC system | ATP [cytosol] + H2O [cytosol] + Ornithine [extracellular space] → ADP [cytosol] + H+ [cytosol] + Ornithine [cytosol] + phosphate [cytosol] | several | 3.6.3.21 | g.240203.CDS.1559 | -
L-asparagine reversible transport via proton symport | L-asparagine [extracellular space] + H+ [extracellular space] ⇌ L-asparagine [cytosol] + H+ [cytosol] | several | - | - | -
arsenite transport via diffusion | arsenite [extracellular space] ⇌ arsenite [cytosol] | several | - | g.240203.CDS.1044 | -
Arsenate transport via permease | arsenate [extracellular space] ⇌ arsenate [cytosol] | several | - | g.240203.CDS.1044 | -
L-asparate transport via proton symport (3 H) | L-aspartate(1-) [extracellular space] + 3 H+ [extracellular space] → L-aspartate(1-) [cytosol] + 3 H+ [cytosol] | several | - | g.240203.CDS.1510 and unknown gene | -
butanesulfonate transport via ABC system | ATP [cytosol] + butanesulfonate [extracellular space] + H2O [cytosol] → ADP [cytosol] + butanesulfonate [cytosol] + H+ [cytosol] + phosphate [cytosol] | several | - | (g.240203.CDS.244 or g.240203.CDS.6) and unknown genes | -
Calcium transport via proton antiport, irreversible | calcium(2+) [extracellular space] + H+ [cytosol] → calcium(2+) [cytosol] + H+ [extracellular space] | several | - | unknown gene | -
cadmium transport out via ABC system | ATP [cytosol] + Cadmium [cytosol] + H2O [cytosol] → ADP [cytosol] + Cadmium [extracellular space] + H+ [cytosol] + phosphate [cytosol] | several | 3.6.3.3, 3.6.3.46 | g.240203.CDS.774 or g.240203.CDS.123 or g.240203.CDS.1283 or g.240203.CDS.913 | -
cadmium transport out via antiport, reversible | Cadmium [cytosol] + H+ [extracellular space] + potassium [extracellular space] ⇌ Cadmium [extracellular space] + H+ [cytosol] + potassium [cytosol] | several | - | g.240203.CDS.1294 | -
potassium transport via uniport reversible (facilitated diffusion) | potassium [extracellular space] ⇌ potassium [cytosol] | several | - | g.240203.CDS.1797 | -
Zinc transport out via antiport | H+ [extracellular space] + potassium [extracellular space] + Zinc [cytosol] ⇌ H+ [cytosol] + potassium [cytosol] + Zinc [extracellular space] | several | - | g.240203.CDS.1294 | -
zinc transport via ABC system | ATP [cytosol] + H2O [cytosol] + Zinc [extracellular space] → ADP [cytosol] + H+ [cytosol] + phosphate [cytosol] + Zinc [cytosol] | several | 3.6.3.5 | g.240203.CDS.643 and g.240203.CDS.160 and g.240203.CDS.804 | -
CO2 Transporter via Diffusion | CO2 [extracellular space] ⇌ CO2 [cytosol] | several | - | unknown gene | -
cobalt transport in/out via permease (no H+) | Co2+ [cytosol] ⇌ Co2+ [extracellular space] | several | - | g.240203.CDS.76 | -
ethanesulfonate transport via ABC system | ATP [cytosol] + ethanesulfonate [extracellular space] + H2O [cytosol] → ADP [cytosol] + ethanesulfonate [cytosol] + H+ [cytosol] + phosphate [cytosol] | several | - | unknown genes and (g.240203.CDS.244 or g.240203.CDS.6) | -
iron (II) transport via ABC system | ATP [cytosol] + Fe2+ [extracellular space] + H2O [cytosol] → ADP [cytosol] + Fe2+ [cytosol] + H+ [cytosol] + phosphate [cytosol] | several | - | g.240203.CDS.1847 | -
Fe2 NAD oxidoreductase | 2 Fe2+ + H+ + NAD+ ⇌ 2 Fe3+ + NADH | cytosol | - | g.240203.CDS.985 | -
iron (III) transport via ABC system | ATP [cytosol] + Fe3+ [extracellular space] + H2O [cytosol] → ADP [cytosol] + Fe3+ [cytosol] + H+ [cytosol] + phosphate [cytosol] | several | 3.6.3.30 | unknown gene | -
iron (III) dicitrate transport via ABC system | ATP [cytosol] + 2 Citrate [extracellular space] + Fe3+ [extracellular space] + H2O [cytosol] → ADP [cytosol] + 2 Citrate [cytosol] + Fe3+ [cytosol] + H+ [cytosol] + phosphate [cytosol] | several | - | g.240203.CDS.921 or g.240203.CDS.501 | -
Folate transport via proton simport | Folate [extracellular space] + H+ [extracellular space] ⇌ Folate [cytosol] + H+ [cytosol] | several | - | unknown gene | -
Glycoaldehydye reversible transport | glycolaldehyde [extracellular space] ⇌ glycolaldehyde [cytosol] | several | - | - | -
L-glutamine reversible transport via proton symport | L-glutamine [extracellular space] + H+ [extracellular space] ⇌ L-glutamine [cytosol] + H+ [cytosol] | several | - | - | -
Na+/glutamate symport (reversible) | L-glutamate(1-) [extracellular space] + Sodium [extracellular space] ⇌ L-glutamate(1-) [cytosol] + Sodium [cytosol] | several | - | g.240203.CDS.535 | -
Glycine betaine transport via ABC system | ATP [cytosol] + glycine betaine [extracellular space] + H2O [cytosol] → ADP [cytosol] + glycine betaine [cytosol] + H+ [cytosol] + phosphate [cytosol] | several | - | g.240203.CDS.281 or g.240203.CDS.341 | -
Glycerol Transport via Channel | Glycerol [cytosol] ⇌ Glycerol [extracellular space] | several | - | - | -
oxidized glutathione irreversible uniport | Oxidized glutathione [extracellular space] → Oxidized glutathione [cytosol] | several | - | unknown gene | -
guanine transport in via proton symport | Guanine [extracellular space] + H+ [extracellular space] → Guanine [cytosol] + H+ [cytosol] | several | - | - | -
H2O Transport via Diffusion | H2O [extracellular space] ⇌ H2O [cytosol] | several | - | unknown gene | -
h2s transport (diffusion) | Hydrogen sulfide [extracellular space] ⇌ Hydrogen sulfide [cytosol] | several | - | - | -
Hexadecanoate transport via proton symport | H+ [extracellular space] + Hexadecanoate (n-C16:0) [extracellular space] → H+ [cytosol] + Hexadecanoate (n-C16:0) [cytosol] | several | - | g.240203.CDS.992 | -
Heme transport via ABC system | ATP [cytosol] + H2O [cytosol] + Protoheme [extracellular space] → ADP [cytosol] + H+ [cytosol] + Protoheme [cytosol] + phosphate [cytosol] | several | 3.6.3.41 | - | -
hexanesulfonate transport via ABC system | ATP [cytosol] + H2O [cytosol] + hexanesulfonate [extracellular space] → ADP [cytosol] + H+ [cytosol] + hexanesulfonate [cytosol] + phosphate [cytosol] | several | - | (g.240203.CDS.6 or g.240203.CDS.244) and unknown genes | -
Mercury (Hg+2) ABC transporter | ATP [cytosol] + H2O [cytosol] + Hg2+ [cytosol] → ADP [cytosol] + H+ [cytosol] + Hg2+ [extracellular space] + phosphate [cytosol] | several | - | g.240203.CDS.1283 or g.240203.CDS.913 or g.240203.CDS.774 or g.240203.CDS.123 | -
Hypoxanthine Transport | Hypoxanthine [extracellular space] ⇌ Hypoxanthine [cytosol] | several | - | g.240203.CDS.1834 | -
L-isoleucine transport via ABC system | ATP [cytosol] + H2O [cytosol] + L-isoleucine [extracellular space] → ADP [cytosol] + H+ [cytosol] + L-isoleucine [cytosol] + phosphate [cytosol] | several | - | g.240203.CDS.1331 or g.240203.CDS.1871 or g.240203.CDS.1606 or g.240203.CDS.1668 or g.240203.CDS.1078 | -
L-isoleucine reversible transport via proton symport | H+ [extracellular space] + L-isoleucine [extracellular space] ⇌ H+ [cytosol] + L-isoleucine [cytosol] | several | - | g.240203.CDS.1771 | -
Indole-3-acetate transport in via proton symport reversible | H+ [extracellular space] + indole-3-acetate [extracellular space] ⇌ H+ [cytosol] + indole-3-acetate [cytosol] | several | - | - | -
isethionate transport via ABC system | ATP [cytosol] + H2O [cytosol] + Isethionic acid [extracellular space] → ADP [cytosol] + H+ [cytosol] + Isethionic acid [cytosol] + phosphate [cytosol] | several | - | unknown genes and (g.240203.CDS.6 or g.240203.CDS.244) | -
L-cysteate transport via ABC system | L-cysteate(1-) [extracellular space] + ATP [cytosol] + H2O [cytosol] → L-cysteate(1-) [cytosol] + ADP [cytosol] + H+ [cytosol] + phosphate [cytosol] | several | - | (g.240203.CDS.6 or g.240203.CDS.244) and unknown genes | -
L-leucine transport via ABC system | ATP [cytosol] + H2O [cytosol] + L-leucine [extracellular space] → ADP [cytosol] + H+ [cytosol] + L-leucine [cytosol] + phosphate [cytosol] | several | - | g.240203.CDS.1331 or g.240203.CDS.1871 or g.240203.CDS.1606 or g.240203.CDS.1668 or g.240203.CDS.1078 | -
L-leucine reversible transport via proton symport | H+ [extracellular space] + L-leucine [extracellular space] ⇌ H+ [cytosol] + L-leucine [cytosol] | several | - | g.240203.CDS.1771 | -
na1[c]/malate symporter | (S)-malate(2-) [extracellular space] + Sodium [extracellular space] ⇌ (S)-malate(2-) [cytosol] + Sodium [cytosol] | several | - | g.240203.CDS.1363 or g.240203.CDS.1732 or g.240203.CDS.1659 | -
L malate transport in via proton symport | H+ [extracellular space] + (S)-malate(2-) [extracellular space] → H+ [cytosol] + (S)-malate(2-) [cytosol] | several | - | g.240203.CDS.1363 or g.240203.CDS.1732 or g.240203.CDS.1659 | -
D-methionine transport via ABC system | ATP [cytosol] + H2O [cytosol] + D-Methionine [extracellular space] → ADP [cytosol] + H+ [cytosol] + D-Methionine [cytosol] + phosphate [cytosol] | several | - | unknown gene and g.240203.CDS.772 and g.240203.CDS.629 | -
L-methionine S-oxide transport via ABC system | ATP [cytosol] + H2O [cytosol] + L-Methionine Sulfoxide [extracellular space] → ADP [cytosol] + H+ [cytosol] + L-Methionine Sulfoxide [cytosol] + phosphate [cytosol] | several | - | g.240203.CDS.629 and unknown gene and g.240203.CDS.772 | -
L-methionine-S-oxide reductase, reversible | L-Methionine Sulfoxide + Reduced thioredoxin ⇌ H2O + L-methionine + Oxidized thioredoxin | cytosol | - | g.240203.CDS.1488 | -
L-methionine R-oxide transport via ABC system | ATP [cytosol] + H2O [cytosol] + L-methionine-R-sulfoxide [extracellular space] → ADP [cytosol] + H+ [cytosol] + L-methionine-R-sulfoxide [cytosol] + phosphate [cytosol] | several | - | g.240203.CDS.629 and unknown gene and g.240203.CDS.772 | -
L-methionine transport via ABC system | ATP [cytosol] + H2O [cytosol] + L-methionine [extracellular space] → ADP [cytosol] + H+ [cytosol] + L-methionine [cytosol] + phosphate [cytosol] | several | - | unknown gene and g.240203.CDS.772 and g.240203.CDS.629 | -
Menaquinone secretion (menaquinone 7) | Menaquinone 7 [extracellular space] → Menaquinone 7 [cytosol] | several | - | unknown gene | -
manganese transport via ABC system | ATP [cytosol] + H2O [cytosol] + Mn2+ [extracellular space] → ADP [cytosol] + H+ [cytosol] + Mn2+ [cytosol] + phosphate [cytosol] | several | 3.6.3.35 | g.240203.CDS.981 and g.240203.CDS.626 and g.240203.CDS.650 and g.240203.CDS.833 | -
MOPS transport via ABC system | ATP [cytosol] + H2O [cytosol] + 3-(n-Morpholino)Propanesulfonic Acid [extracellular space] → ADP [cytosol] + H+ [cytosol] + 3-(n-Morpholino)Propanesulfonic Acid [cytosol] + phosphate [cytosol] | several | - | (g.240203.CDS.6 or g.240203.CDS.244) and unknown genes | -
methanesulfonate transport via ABC system (periplasm) | ATP [cytosol] + H2O [cytosol] + methanesulfonate [extracellular space] → ADP [cytosol] + H+ [cytosol] + methanesulfonate [cytosol] + phosphate [cytosol] | several | - | (g.240203.CDS.6 or g.240203.CDS.244) and unknown genes | -
Nitrous oxide transport, diffusion | Nitrous oxide [extracellular space] ⇌ Nitrous oxide [cytosol] | several | - | - | -
Nitrogen transport, diffusion | Nitrogen [extracellular space] ⇌ Nitrogen [cytosol] | several | - | - | -
Nicotinic acid transport by proton symport reversible | H+ [cytosol] + Nicotinate [cytosol] ⇌ H+ [extracellular space] + Nicotinate [extracellular space] | several | - | - | -
sodium transport out via proton antiport | H+ [extracellular space] + Sodium [cytosol] → H+ [cytosol] + Sodium [extracellular space] | several | - | g.240203.CDS.441 | -
Transport of Ammonium ion | Ammonium [extracellular space] ⇌ Ammonium [cytosol] | several | - | g.240203.CDS.1640 | -
nitrate transport via ABC system | ATP [cytosol] + H2O [cytosol] + Nitrate [extracellular space] → ADP [cytosol] + H+ [cytosol] + Nitrate [cytosol] + phosphate [cytosol] | several | - | g.240203.CDS.894 | -
O2 Transport (Diffusion) | O2 [extracellular space] ⇌ O2 [cytosol] | several | - | unknown gene | -
Octadecanoate transport via proton symport | H+ [extracellular space] + octadecanoate (n-C18:0) [extracellular space] → H+ [cytosol] + octadecanoate (n-C18:0) [cytosol] | several | - | g.240203.CDS.992 | -
Lead (Pb+2) ABC transporter | ATP [cytosol] + H2O [cytosol] + Lead [cytosol] → ADP [cytosol] + H+ [cytosol] + Lead [extracellular space] + phosphate [cytosol] | several | - | g.240203.CDS.774 or g.240203.CDS.123 or g.240203.CDS.1283 or g.240203.CDS.913 | -
L-phenylalanine reversible transport via proton symport | H+ [extracellular space] + L-phenylalanine [extracellular space] ⇌ H+ [cytosol] + L-phenylalanine [cytosol] | several | - | - | -
phosphate transport via ABC system | ATP [cytosol] + H2O [cytosol] + phosphate [extracellular space] → ADP [cytosol] + H+ [cytosol] + 2 phosphate [cytosol] | several | 3.6.3.27 | g.240203.CDS.1828 and g.240203.CDS.1096 and g.240203.CDS.1470 and g.240203.CDS.1172 | -
Transport of Orthophosphate | H+ [extracellular space] + phosphate [extracellular space] ⇌ H+ [cytosol] + phosphate [cytosol] | several | - | g.240203.CDS.428 or g.240203.CDS.35 | -
PIt7ir | 3 Sodium [extracellular space] + phosphate [extracellular space] → 3 Sodium [cytosol] + phosphate [cytosol] | several | - | g.240203.CDS.1133 | -
propionate transporter, irreversible | propionate [cytosol] → propionate [extracellular space] | several | - | - | -
Diphosphate export via proton symport | H+ [cytosol] + Diphosphate [cytosol] → H+ [extracellular space] + Diphosphate [extracellular space] | several | - | g.240203.CDS.35 or g.240203.CDS.428 | -
Transport of Proline via Pat4 | L-proline [extracellular space] ⇌ L-proline [cytosol] | several | - | g.240203.CDS.89 | -
L-proline transport via ABC system | ATP [cytosol] + H2O [cytosol] + L-proline [extracellular space] → ADP [cytosol] + H+ [cytosol] + phosphate [cytosol] + L-proline [cytosol] | several | - | g.240203.CDS.341 or g.240203.CDS.281 | -
L proline transport in via proton symport | H+ [extracellular space] + L-proline [extracellular space] → H+ [cytosol] + L-proline [cytosol] | several | - | g.240203.CDS.89 | -
Na+/Proline-L Symporter | Sodium [extracellular space] + L-proline [extracellular space] → Sodium [cytosol] + L-proline [cytosol] | several | - | g.240203.CDS.1202 | -
Pyridoxamine transport via ECF transporter | ATP [cytosol] + H2O [cytosol] + Pyridoxamine [extracellular space] → ADP [cytosol] + H+ [cytosol] + phosphate [cytosol] + Pyridoxamine [cytosol] | several | - | - | -
Pyridoxine transport via ECF transporter | ATP [cytosol] + H2O [cytosol] + Pyridoxine [extracellular space] → ADP [cytosol] + H+ [cytosol] + phosphate [cytosol] + Pyridoxine [cytosol] | several | - | - | -
Pyridoxal transport via ECF transporter | ATP [cytosol] + H2O [cytosol] + Pyridoxal [extracellular space] → ADP [cytosol] + H+ [cytosol] + phosphate [cytosol] + Pyridoxal [cytosol] | several | - | - | -
L-serine reversible transport via proton symport | H+ [extracellular space] + L-serine [extracellular space] ⇌ H+ [cytosol] + L-serine [cytosol] | several | - | g.240203.CDS.368 or g.240203.CDS.668 | -
sulfate transport in via proton symport | H+ [extracellular space] + sulfate [extracellular space] ⇌ H+ [cytosol] + sulfate [cytosol] | several | - | g.240203.CDS.416 | -
spermidine transport via ABC system | ATP [cytosol] + H2O [cytosol] + Spermidine [extracellular space] → ADP [cytosol] + H+ [cytosol] + phosphate [cytosol] + Spermidine [cytosol] | several | 3.6.3.31 | unknown gene | -
Succintate transport via proton symport (3 H) | 3 H+ [extracellular space] + Succinate [extracellular space] → 3 H+ [cytosol] + Succinate [cytosol] | several | - | g.240203.CDS.1510 and unknown gene | -
succinate transport via proton symport | H+ [extracellular space] + Succinate [extracellular space] ⇌ H+ [cytosol] + Succinate [cytosol] | several | - | - | -
sulfoacetate transport via ABC system | ATP [cytosol] + H2O [cytosol] + sulfoacetate [extracellular space] → ADP [cytosol] + H+ [cytosol] + phosphate [cytosol] + sulfoacetate [cytosol] | several | - | unknown genes and (g.240203.CDS.244 or g.240203.CDS.6) | -
taurine transport via ABC system | ATP [cytosol] + H2O [cytosol] + Taurine [extracellular space] → ADP [cytosol] + H+ [cytosol] + phosphate [cytosol] + Taurine [cytosol] | several | 3.6.3.36 | unknown genes and (g.240203.CDS.6 or g.240203.CDS.244)) or g.240203.CDS.894 | -
thiamine transport via ABC system | ATP [cytosol] + H2O [cytosol] + Thiamin [extracellular space] → ADP [cytosol] + H+ [cytosol] + phosphate [cytosol] + Thiamin [cytosol] | several | - | - | -
thiosulfate transport via ABC system | ATP [cytosol] + H2O [cytosol] + thiosulfate(2-) [extracellular space] → ADP [cytosol] + H+ [cytosol] + phosphate [cytosol] + thiosulfate(2-) [cytosol] | several | 3.6.3.25 | unknown gene | -
Tetradecanoate transport via proton symport | H+ [extracellular space] + tetradecanoate (n-C14:0) [extracellular space] → H+ [cytosol] + tetradecanoate (n-C14:0) [cytosol] | several | - | g.240203.CDS.992 | -
uracil transport in via proton symport reversible | H+ [extracellular space] + uracil [extracellular space] ⇌ H+ [cytosol] + uracil [cytosol] | several | - | g.240203.CDS.80 | -
L-valine transport via ABC system | ATP [cytosol] + H2O [cytosol] + L-valine [extracellular space] → ADP [cytosol] + H+ [cytosol] + phosphate [cytosol] + L-valine [cytosol] | several | - | g.240203.CDS.1331 or g.240203.CDS.1871 or g.240203.CDS.1606 or g.240203.CDS.1668 or g.240203.CDS.1078 | -
L-valine reversible transport via proton symport | H+ [extracellular space] + L-valine [extracellular space] ⇌ H+ [cytosol] + L-valine [cytosol] | several | - | g.240203.CDS.1771 | -
Major Facilitator(MFS) TCDB:2.A.1.14.6 | Chloride [extracellular space] ⇌ Chloride [cytosol] | several | - | unknown gene | -
Copper transport via ABC system | ATP [cytosol] + Cu2+ [extracellular space] + H2O [cytosol] → ADP [cytosol] + Cu2+ [cytosol] + H+ [cytosol] + phosphate [cytosol] | several | 3.6.3.4 | g.240203.CDS.123 or g.240203.CDS.774 or g.240203.CDS.913 or g.240203.CDS.1283 | -
Copper export via ATPase | ATP [cytosol] + Cu2+ [cytosol] + H2O [cytosol] → ADP [cytosol] + Cu2+ [extracellular space] + H+ [cytosol] + phosphate [cytosol] | several | 3.6.3, 3.6.3.4 | g.240203.CDS.1283 or g.240203.CDS.913 or g.240203.CDS.774 or g.240203.CDS.123 | -
L-lysine transport via ABC system | ATP [cytosol] + H2O [cytosol] + L-lysinium(1+) [extracellular space] → ADP [cytosol] + H+ [cytosol] + L-lysinium(1+) [cytosol] + phosphate [cytosol] | several | 3.6.3.21 | g.240203.CDS.1559 | -
L-lysine reversible transport via proton symport | H+ [extracellular space] + L-lysinium(1+) [extracellular space] ⇌ H+ [cytosol] + L-lysinium(1+) [cytosol] | several | - | g.240203.CDS.1502 | -
L-lysine transport out via proton antiport (cytoplasm to extracellular) | H+ [extracellular space] + L-lysinium(1+) [cytosol] → H+ [cytosol] + L-lysinium(1+) [extracellular space] | several | - | g.240203.CDS.795 | -
magnesium transport via ABC system | ATP [cytosol] + H2O [cytosol] + magnesium [extracellular space] → ADP [cytosol] + H+ [cytosol] + magnesium [cytosol] + phosphate [cytosol] | several | 3.6.3.2 | unknown gene | -
magnesium transport in/out via permease (no H+) | magnesium [cytosol] ⇌ magnesium [extracellular space] | several | - | g.240203.CDS.76 | -

Genes: g.240203.CDS.1659, g.240203.CDS.1732, g.240203.CDS.1363, g.240203.CDS.1044, g.240203.CDS.1510, g.240203.CDS.244, g.240203.CDS.6, g.240203.CDS.774, g.240203.CDS.123, g.240203.CDS.1283, g.240203.CDS.913, g.240203.CDS.1294, g.240203.CDS.76, g.240203.CDS.985, g.240203.CDS.1847, g.240203.CDS.921, g.240203.CDS.501, g.240203.CDS.535, g.240203.CDS.281, g.240203.CDS.341, g.240203.CDS.992, g.240203.CDS.1834, g.240203.CDS.1331, g.240203.CDS.1871, g.240203.CDS.1606, g.240203.CDS.1668, g.240203.CDS.1078, g.240203.CDS.1771, g.240203.CDS.1797, g.240203.CDS.1559, g.240203.CDS.1502, g.240203.CDS.795, g.240203.CDS.772, g.240203.CDS.629, g.240203.CDS.1488, g.240203.CDS.981, g.240203.CDS.626, g.240203.CDS.650, g.240203.CDS.833, g.240203.CDS.441, g.240203.CDS.1640, g.240203.CDS.894, g.240203.CDS.1828, g.240203.CDS.1096, g.240203.CDS.1470, g.240203.CDS.1172, g.240203.CDS.428, g.240203.CDS.35, g.240203.CDS.1133, g.240203.CDS.89, g.240203.CDS.1202, g.240203.CDS.368, g.240203.CDS.668, g.240203.CDS.416, g.240203.CDS.80, g.240203.CDS.643, g.240203.CDS.160, g.240203.CDS.804, g.240203.CDS.363, g.240203.CDS.297, g.240203.CDS.4, g.240203.CDS.734, g.240203.CDS.1416, g.240203.CDS.1362, g.240203.CDS.144, g.240203.CDS.1243, g.240203.CDS.905, g.240203.CDS.1490, g.240203.CDS.778, g.240203.CDS.634, g.240203.CDS.1274, g.240203.CDS.1547, g.240203.CDS.1024, g.240203.CDS.1374, g.240203.CDS.904, g.240203.CDS.1282, g.240203.CDS.196, g.240203.CDS.1174

Subsystem: Transport, extracellular